1292.160 (emmamglass/PATHGENN): Tryptophan metabolism
Organism: Staphylococcus warneri
11 reactions and 12 genes.
The model file names no subsystems; reactions are grouped by the subsystem or pathway that their identifiers have in BiGG, VMH, KEGG or MetaCyc, so a group may be only a fragment of its pathway.
The model names genes by KEGG entries, such as swa:A284_01890. These are probably homologs, not this organism's own genes.

1. Arylformamidase (rxn34212_c), EC 3.5.1.9
   N-Formylkynurenine + H2O ⇌ Formate + L-Kynurenine + H+  (cytosol)
   Genes: smu:SMU_1172c

2. Aryl-formylamine amidohydrolase (rxn03362_c), EC 3.5.1.9
   5-Hydroxy-N-formylkynurenine + H2O ⇌ 5-Hydroxykynurenine + Formate + H+  (cytosol)
   Genes: smu:SMU_1172c

3. N-Formylanthranilate amidohydrolase (rxn00729_c), EC 3.5.1.9
   Formylanthranilate + H2O ⇌ Anthranilate + Formate + H+  (cytosol)
   Genes: smu:SMU_1172c

4. 5-Hydroxyindoleacetaldehyde:NAD+ oxidoreductase (rxn33432_c), EC 1.2.1.3
   5-Hydroxyindoleacetaldehyde + H2O + NAD ⇌ 5-Hydroxyindoleacetate + NADH + 2 H+  (cytosol)
   Genes: swa:A284_01890 or swa:A284_04405 or sdo:SD1155_00320

5. 2-Aminomuconate Aminohydrolase (rxn02743_c), EC 3.5.99.5
   o-Aminomuconate + H2O → 4-Oxalocrotonate + NH3  (cytosol)
   Genes: mff:MFFC18_36450

6. Indole Acetamide Hydrolase (rxn38702_c), EC 3.5.1.4
   Indole-3-acetamide + H2O → NH3 + Indoleacetate  (cytosol)
   Genes: lagg:B0E33_10030 or vei:Veis_0353

7. Indole-3-acetaldehyde:NAD+ oxidoreductase (rxn31901_c), EC 1.2.1.3
   Indoleacetaldehyde + H2O + NAD ⇌ Indoleacetate + NADH + 2 H+  (cytosol)
   Genes: swa:A284_01890 or swa:A284_04405 or sdo:SD1155_00320

8. Acetyl-CoA:aralkylamine N-acetyltransferase (rxn02084_c), EC 2.3.1.87
   Serotonin + Acetyl-CoA → N-Acetylserotonin + CoA + H+  (cytosol)
   Genes: smaf:D781_3274

9. Hydorogen-peroxide:hydrogen-peroxide oxidoreductase (rxn11962_c), EC 1.11.1.21, 1.11.1.6
   2 3-Hydroxyanthranilate + 4 O2 → 2 O2- + Cinnavalininate + 2 H2O2 + 2 H+  (cytosol)
   Genes: rsa:RSal33209_0845 or swa:A284_06960

10. 2-Oxoadipate Dehydrogenase Complex (rxn33618_c), EC 1.2.4.2, 1.8.1.4, 2.3.1.61
   NAD + CoA + 2-Oxoadipate ⇌ Glutaryl-CoA + NADH + CO2  (cytosol)
   Genes: swa:A284_06570

11. Indolepyruvate Decarboxylase (rxn18925_c), EC 4.1.1.43, 4.1.1.74
   Indolepyruvate + H+ ⇌ CO2 + Indoleacetaldehyde  (cytosol)
   Genes: sscz:RN70_02275

Genes: smu:SMU_1172c, swa:A284_01890, swa:A284_04405, sdo:SD1155_00320, mff:MFFC18_36450, lagg:B0E33_10030, vei:Veis_0353, smaf:D781_3274, rsa:RSal33209_0845, swa:A284_06960, swa:A284_06570, sscz:RN70_02275